# De Novo Triacylglycerol Biosynthesis TG(16:1(9Z)/18:1(11Z)/20:3(8Z,11Z,14Z)) (SMP0085900, PW086919)

Organism: Caenorhabditis elegans
Category: Metabolic

## Reactions and transport
1. NADH + Dihydroxyacetone phosphate + Hydrogen Ion => NAD + Glycerol 3-phosphate; catalysed by Glycerol-3-phosphate dehydrogenase [NAD(+)], cytoplasmic (gpdh-2)
2. Palmitoleyl-CoA + Glycerol 3-phosphate => Coenzyme A + LPA(16:1(9Z)/0:0); catalysed by Probable glycerol-3-phosphate acyltransferase, mitochondrial (acl-6)
3. Transport: LPA(16:1(9Z)/0:0) [Mitochondrial Outer Membrane] => LPA(16:1(9Z)/0:0) [Endoplasmic Reticulum Membrane]
4. LPA(16:1(9Z)/0:0) + cis-Vaccenoyl-CoA => Coenzyme A + PA(16:1(9Z)/18:1(11Z)); catalysed by Putative 1-acyl-sn-glycerol-3-phosphate acyltransferase acl-1 (acl-1)
5. PA(16:1(9Z)/18:1(11Z)) + Water => DG(16:1(9Z)/18:1(11Z)/0:0) + Phosphate; catalysed by LiPIN (Mammalian lipodystrophy associated) homolog (lpin-1)
6. Dihomo-gamma-Linolenoyl-CoA + DG(16:1(9Z)/18:1(11Z)/0:0) => Coenzyme A + TG(16:1(9Z)/18:1(11Z)/20:3(8Z,11Z,14Z)); catalysed by O-acyltransferase (mboa-2)

## Linked pathways
Glycolysis via Dihydroxyacetone phosphate

## Proteins
Probable glycerol-3-phosphate dehydrogenase 2 (gpdh-2, P34517); O-acyltransferase (mboa-2, Q9NCE1); LiPIN (Mammalian lipodystrophy associated) homolog (lpin-1, Q9XXT5); Putative 1-acyl-sn-glycerol-3-phosphate acyltransferase acl-1 (acl-1, Q93841); Probable glycerol-3-phosphate acyltransferase, mitochondrial (acl-6, Q22949)

## Metabolites
Coenzyme A; DG(16:1(9Z)/18:1(11Z)/0:0); Dihomo-gamma-Linolenoyl-CoA; Dihydroxyacetone phosphate; Glycerol 3-phosphate; Hydrogen Ion; LPA(16:1(9Z)/0:0); NAD; NADH; PA(16:1(9Z)/18:1(11Z)); Palmitoleyl-CoA; Phosphate; TG(16:1(9Z)/18:1(11Z)/20:3(8Z,11Z,14Z)); Water; cis-Vaccenoyl-CoA

## Summary
A triglyceride (TG, triacylglycerol, TAG, or triacylglyceride) is an ester derived from glycerol and three fatty acids. Triglycerides are the main constituents of body fat in humans and other animals, as well as vegetable fat (Wikipedia). De novo biosynthesis of triglycerides is also known as the phosphatidic acid pathway. All membrane-localized enzymes are coloured dark green in the image. First, dihydroxyacetone phosphate (or glycerone phosphate) from glycolysis is used by the cytoplasmic enzyme glycerol-3-phosphate dehydrogenase [NAD(+)] to synthesize sn-glycerol 3-phosphate. Second, the mitochondrial outer membrane enzyme glycerol-3-phosphate acyltransferase esterifies an acyl-group to the sn-1 position of sn-glycerol 3-phosphate to form 1-acyl-sn-glycerol 3-phosphate (lysophosphatidic acid or LPA). The next three steps are localized to the endoplasmic reticulum membrane. The enzyme 1-acyl-sn-glycerol-3-phosphate acyltransferase converts LPA into phosphatidic acid (1,2-diacyl-sn-glycerol 3-phosphate) by esterifying an acyl-group to the sn-2 position of the glycerol backbone. Next, phosphatidate phosphatase catalyzes the conversion of phosphatidic acid into diacylglycerol. Last, the enzyme diacylglycerol O-acyltransferase synthesizes triacylglycerol from diacylglycerol and a fatty acyl-CoA.